One subsystem of AGORA 1.03 Alloprevotella tannerae ATCC 51259, a genome-scale metabolic model of Alloprevotella tannerae ATCC 51259: 7 reactions and 14 genes.

reaction | equation | compartment | EC | gene rule | PMID
chorismate synthase | 5-O-(1-Carboxyvinyl)-3-phosphoshikimate => chorismate + phosphate | cytosol | 4.2.3.5 | g.2651.peg.3506 or g.2651.peg.628 | -
3-deoxy-D-arabino-heptulosonate 7-phosphate synthetase | D-Erythrose 4-phosphate + H2O + Phosphoenolpyruvate => 2-Dehydro-3-deoxy-D-arabino-heptonate 7-phosphate + phosphate | cytosol | 2.5.1.54 | (g.2651.peg.2872 or g.2651.peg.2621) and unknown genes | -
3-dehydroquinate synthase | 2-Dehydro-3-deoxy-D-arabino-heptonate 7-phosphate => 3-Dehydroquinate + phosphate | cytosol | 4.2.3.4 | g.2651.peg.2087 or g.2651.peg.2615 | -
3-dehydroquinate dehydratase, irreversible | 3-Dehydroquinate => 3-Dehydroshikimate + H2O | cytosol | 4.2.1.10 | g.2651.peg.481 or g.2651.peg.4129 | -
shikimate dehydrogenase | 3-Dehydroshikimate + H+ + NADPH <=> NADP+ + Shikimate | cytosol | 1.1.1.25, 1.1.1.282 | g.2651.peg.1505 or g.2651.peg.2521 | -
shikimate kinase | ATP + Shikimate => ADP + H+ + Shikimate 5-phosphate | cytosol | 2.7.1.71 | g.2651.peg.66 or g.2651.peg.2036 | -
Phenylalanine Transaminase | 2-Oxoglutarate + L-phenylalanine <=> L-glutamate(1-) + keto-phenylpyruvate | cytosol | 2.6.1.1, 2.6.1.5, 2.6.1.57 | unknown gene and (g.2651.peg.3140 or g.2651.peg.1951) | -

Subsystem: Phenylalanine metabolism